Sulfur metabolism in Plasmodium falciparum 3D7
Subsystem of Plasmodium falciparum 3D7_GCF_000002765.6.seed (wupeng1998/PEAR), a genome-scale metabolic model of Plasmodium falciparum 3D7. It holds 5 reactions and 1 gene.
The model file names no subsystems; reactions are grouped by the subsystem or pathway that their identifiers have in BiGG, VMH, KEGG or MetaCyc, so a group may be only a fragment of its pathway.

reaction | equation | compartment | EC | gene rule | PMID
rxn05239_c0: adenosine 3',5'-bisphosphate,sulfite:oxidized-thioredoxin oxidoreductase (3'-phosphoadenosine-5'-phosphosulfate -forming) | 3-phosphoadenylylsulfate + trdrd => Adenosine 3-5-bisphosphate + H+ + Sulfite + trdox | cytosol | 1.8.4.8 | XP_001348719.1 | -
rxn00949_c0: L-homocysteine hydrogen-sulfide-lyase (deaminating; 2-oxobutanoate-forming) | H2O + Homocysteine => 2-Oxobutyrate + H2S + NH3 + H+ | cytosol | 4.4.1.2 | - | -
rxn16341_c0: hydrogen-sulfide:flavocytochrome c oxidoreductase | 2 Cytochrome c3+ + H2S => H+ + S + 2 Cytochrome c2+ | cytosol | 1.8.2.3 | - | -
rxn40040_c0 | 5 H2O + 8 Cytochrome c3+ + H2S2O3 => 2 Sulfate + 11 H+ + 8 Cytochrome c2+ | cytosol | - | - | -
rxn01415_c0: Trithionate thiosulfohydrolase | H2S2O3 + Sulfate + H+ => Trithionate + H2O | cytosol | 3.12.1.1 | - | -